Biosynthesis of vancomycin group antibiotics in Desulfococcus oleovorans (strain DSM 6200 / Hxd3)
Subsystem of Path2Models BMID000000141796, a genome-scale metabolic model of Desulfococcus oleovorans (strain DSM 6200 / Hxd3). It holds 1 reaction and 3 genes.
The model assigns no subsystems; reactions are grouped by the KEGG pathway of their KEGG reaction, so a group may be only a fragment of its pathway. Arrows are two-way because the pipeline did not curate directions.

1. dTDPglucose 4,6-hydro-lyase (MNXR5009_i), EC 4.2.1.46
   H2O + dTDP-4-dehydro-6-deoxy-alpha-D-glucose <=> dTDP-alpha-D-glucose  (intracellular)
   Genes: Dole_1010 or Dole_1280 or MetaCyc_GHF3_1031_MONOMER